Valine, leucine, and isoleucine metabolism in Clostridium sp. SY8519
Subsystem of AGORA 1.03 Clostridium sp. SY8519, a genome-scale metabolic model of Clostridium sp. SY8519. It holds 26 reactions and 31 genes.

1. dihydroxy-acid dehydratase (2,3-dihydroxy-3-methylbutanoate), EC 4.2.1.9
   (R)-2,3-Dihydroxy-3-methylbutanoate => 3-methyl-2-oxobutanoate + H2O  (cytosol)
   Genes: 1042156.7.peg.2312

2. 3-methyl-2-oxobutanoate synthase
   3-Carboxy-3-hydroxy-4-methylpentanoate + CoA + H+ <=> 3-methyl-2-oxobutanoate + Acetyl-CoA + H2O  (cytosol)
   Genes: 1042156.7.peg.214

3. 2-oxoisovalerate dehydrogenase (acylating; 3-methyl-2-oxobutanoate), EC 1.2.1.25
   3-methyl-2-oxobutanoate + CoA + NAD+ => CO2 + isobutyryl-CoA(4-) + NADH  (cytosol)

4. acyl-CoA dehydrogenase (Isobutiryl-CoA), EC 1.3.99.2
   2 isobutyryl-CoA(4-) + O2 => 2 2-Methylprop-2-enoyl-CoA + 2 H2O  (cytosol)
   Genes: 1042156.7.peg.234 or 1042156.7.peg.764 or 1042156.7.peg.1962 or 1042156.7.peg.2648

5. Valine Transaminase, EC 2.6.1.42, 2.6.1.6
   2-Oxoglutarate + L-valine <=> 3-methyl-2-oxobutanoate + L-glutamate(1-)  (cytosol)
   Genes: 1042156.7.peg.1748

6. Isoleucine Transaminase, EC 2.6.1.42
   2-Oxoglutarate + L-isoleucine <=> 3-methyl-2-oxopentanoate + L-glutamate(1-)  (cytosol)
   Genes: 1042156.7.peg.1748

7. 2-oxoisovalerate dehydrogenase (acylating; 3-methyl-2-oxopentanoate), EC 1.2.1, 1.2.1.25
   3-methyl-2-oxopentanoate + CoA + NAD+ => 2-methylbutanoyl-CoA(4-) + CO2 + NADH  (cytosol)

8. (S)-2-methylbutanoyl-CoA:oxygen 2,3-oxidoreductase, EC 1.3.99.2
   2 2-methylbutanoyl-CoA(4-) + O2 => 2 2-methylcrotonoyl-CoA(4-) + 2 H2O  (cytosol)
   Genes: 1042156.7.peg.234 or 1042156.7.peg.764 or 1042156.7.peg.1962 or 1042156.7.peg.2648

9. Leucine Transaminase, EC 2.6.1.42, 2.6.1.6, 2.6.1.67
   2-Oxoglutarate + L-leucine <=> 4-methyl-2-oxopentanoate + L-glutamate(1-)  (cytosol)
   Genes: 1042156.4.peg.1718

10. 2-oxoisovalerate dehydrogenase (acylating; 4-methyl-2-oxopentaoate), EC 1.2.1, 1.2.1.25
   4-methyl-2-oxopentanoate + CoA + NAD+ <=> CO2 + Isovaleryl-CoA + NADH  (cytosol)

11. 3 hydroxyisobutyrate dehydrogenase
   3-hydroxy-2-methylpropanoate + NAD+ => 2-methyl-3-oxopropanoate + H+ + NADH  (cytosol)
   Genes: 1042156.7.peg.1114 or 1042156.7.peg.1777 or 1042156.7.peg.727 or 1042156.7.peg.1116 or 1042156.7.peg.985

12. 3-isopropylmalate dehydrogenase (EC 1.1.1.85)
   3-Carboxy-2-hydroxy-4-methylpentanoate + NAD+ <=> 3-Carboxy-4-methyl-2-oxopentanoate + H+ + NADH  (cytosol)
   Genes: 1042156.7.peg.2311

13. 3-isopropylmalate dehydratase, EC 4.2.1.33
   3-Carboxy-2-hydroxy-4-methylpentanoate <=> 2-Isopropylmaleate + H2O  (cytosol)
   Genes: 1042156.7.peg.2534 and 1042156.7.peg.2535

14. 2-isopropylmalate hydratase, EC 4.2.1.33
   2-Isopropylmaleate + H2O <=> 3-Carboxy-3-hydroxy-4-methylpentanoate  (cytosol)
   Genes: 1042156.7.peg.2535 and 1042156.7.peg.2534

15. ketol-acid reductoisomerase (2,3-dihydroxy-3-methylbutanoate), EC 1.1.1.383, 1.1.1.86
   (R)-2,3-Dihydroxy-3-methylbutanoate + NADP+ <=> (S)-2-Acetolactate + H+ + NADPH  (cytosol)
   Genes: 1042156.7.peg.2536

16. 2-Acetolactate pyruvate-lyase (carboxylating), EC 2.2.1.6
   (S)-2-Acetolactate + Thiamine diphosphate <=> Hydroxy ethyl Thiamin diphosphate + pyruvate  (cytosol)
   Genes: (1042156.7.peg.1746 and 1042156.7.peg.1747) or (1042156.7.peg.2313 and 1042156.7.peg.2537)

17. (S)-2-Aceto-2-hydroxybutanoate pyruvate-lyase (carboxylating)
   2-Oxobutanoate + Hydroxy ethyl Thiamin diphosphate <=> (S)-2-Aceto-2-hydroxybutanoate + Thiamine diphosphate  (cytosol)
   Genes: (1042156.7.peg.1746 and 1042156.7.peg.1747) or (1042156.7.peg.2313 and 1042156.7.peg.2537)

18. (S)-2-Aceto-2-hydroxybutanoate isomerase
   (S)-2-Aceto-2-hydroxybutanoate <=> (R)-3-Hydroxy-3-methyl-2-oxopentanoate  (cytosol)
   Genes: 1042156.7.peg.2536

19. (R)-2,3-Dihydroxy-3-methylpentanoate:NADP+ oxidoreductase
   (R)-2,3-Dihydroxy-3-methylpentanoate + NADP+ <=> (R)-3-Hydroxy-3-methyl-2-oxopentanoate + H+ + NADPH  (cytosol)
   Genes: 1042156.7.peg.2536

20. ketol-acid reductoisomerase (2-Acetolactate), EC 1.1.1.86
   (S)-2-Aceto-2-hydroxybutanoate + H+ + NADPH <=> (R)-2,3-Dihydroxy-3-methylpentanoate + NADP+  (cytosol)
   Genes: 1042156.7.peg.2536

21. Dihydroxy-acid dehydratase (2,3-dihydroxy-3-methylpentanoate), EC 4.2.1.9
   (R)-2,3-Dihydroxy-3-methylpentanoate => 3-methyl-2-oxopentanoate + H2O  (cytosol)
   Genes: 1042156.7.peg.2312

22. pyruvatethiamin diphosphate acetaldehydetransferase
   H+ + pyruvate + Thiamine diphosphate => CO2 + Hydroxy ethyl Thiamin diphosphate  (cytosol)
   Genes: (1042156.7.peg.1746 and 1042156.7.peg.1747) or (1042156.7.peg.2313 and 1042156.7.peg.2537)

23. (S)-2-Acetolactate isomerase
   (S)-2-Acetolactate <=> 2-Oxo-3-hydroxyisovalerate  (cytosol)
   Genes: 1042156.7.peg.2536

24. ketol-acid reductoisomerase (2,3-dihydroxy-3-methylbutanoate)
   (R)-2,3-Dihydroxy-3-methylbutanoate + NADP+ <=> 2-Oxo-3-hydroxyisovalerate + H+ + NADPH  (cytosol)
   Genes: 1042156.7.peg.2536

25. 2-Methylacetyl-CoA thiolase, EC 2.3.1.16, 2.3.1.9
   2-methylacetoacetyl-CoA(4-) + CoA => Acetyl-CoA + Propanoyl-CoA  (cytosol)
   Genes: 1042156.7.peg.1776 or 1042156.7.peg.1508 or 1042156.7.peg.1110 or 1042156.7.peg.1532 or 1042156.7.peg.728 or 1042156.7.peg.1115

26. 3-oxoacid CoA-transferase (Succinyl-CoA: acetoacetate)
   acetoacetate + Succinyl-CoA <=> Acetoacetyl-CoA + Succinate  (cytosol)
   Genes: 1042156.7.peg.733 or (1042156.7.peg.860 and (1042156.7.peg.859 or 1042156.7.peg.734))